Purine catabolism in Lactobacillus rhamnosus GG, ATCC 53103
Subsystem of AGORA 1.03 Lactobacillus rhamnosus GG, ATCC 53103, a genome-scale metabolic model of Lactobacillus rhamnosus GG, ATCC 53103. It holds 8 reactions and 7 genes.

reaction | equation | compartment | EC | gene rule | PMID
5AIZCDC: 5aizc decarboxylase | 5-amino-1-(5-phospho-D-ribosyl)imidazole-4-carboxylate + H+ -> 5-amino-1-(5-phospho-D-ribosyl)imidazole + CO2 | cytosol | - | (568703.33.peg.1821 or 568703.33.peg.1072) or 568703.33.peg.1822 | -
ADA: Adenosine Deaminase | Adenosine + H2O + H+ -> Inosine + Ammonium | cytosol | 3.5.4.4 | 568703.33.peg.2224 | -
PUNP5: Purine-Nucleoside Phosphorylase (Inosine) | Inosine + phosphate <-> Hypoxanthine + alpha-D-Ribose 1-phosphate | cytosol | 2.4.2.1, 2.4.2.15 | 568703.33.peg.324 | -
PUNP6: Purine-Nucleoside Phosphorylase (Deoxyinosine) | Deoxyinosine + phosphate <-> 2-Deoxy-D-ribose 1-phosphate + Hypoxanthine | cytosol | 2.4.2.1, 2.4.2.4 | 568703.33.peg.324 | -
PUNP2: Purine-Nucleoside Phosphorylase (Deoxyadenosine) | 2-deoxyadenosine + phosphate <-> 2-Deoxy-D-ribose 1-phosphate + Adenine | cytosol | 2.4.2.1 | 568703.33.peg.324 | -
PUNP4: Purine-Nucleoside Phosphorylase (Deoxyguanosine) | Deoxyguanosine + phosphate <-> 2-Deoxy-D-ribose 1-phosphate + Guanine | cytosol | 2.4.2.1, 2.4.2.4 | 568703.33.peg.324 | -
PUNP3: Purine-Nucleoside Phosphorylase (Guanosine) | Guanosine + phosphate <-> Guanine + alpha-D-Ribose 1-phosphate | cytosol | 2.4.2.1, 2.4.2.15 | 568703.33.peg.324 | -
XPPT: xanthine phosphoribosyltransferase | 5-Phospho-alpha-D-ribose 1-diphosphate + Xanthine -> Diphosphate + Xanthosine 5-phosphate | cytosol | 2.4.2.22, 2.4.2.8 | 568703.33.peg.2526 or 568703.33.peg.1070 | -

Genes: 568703.33.peg.1821, 568703.33.peg.1072, 568703.33.peg.1822, 568703.33.peg.2224, 568703.33.peg.324, 568703.33.peg.2526, 568703.33.peg.1070